# De Novo Triacylglycerol Biosynthesis TG(22:0/18:1(9Z)/18:4(6Z,9Z,12Z,15Z)) (PW171236)

Organism: Rattus norvegicus
Category: Metabolic
Propagated by homology from PW020590

## Description
A triglyceride (TG, triacylglycerol, TAG, or triacylglyceride) is an ester derived from glycerol and three fatty acids. Triglycerides are the main constituents of body fat in humans and other animals, as well as vegetable fat. They are also present in the blood to enable the bidirectional transference of adipose fat and blood glucose from the liver, and are a major component of human skin oils. (Wikipedia) De novo biosynthesis of triglycerides is also known as the phosphatidic acid pathway, and it is mainly associated with the liver and adipose tissue. All membrane-localized enzymes are coloured dark green in the image. First, dihydroxyacetone phosphate (or glycerone phosphate) from glycolysis is used by the cytosolic enzyme glycerol-3-phosphate dehydrogenase [NAD(+)] to synthesize sn-glycerol 3-phosphate. Second, the mitochondrial outer membrane enzyme glycerol-3-phosphate acyltransferase esterifies an acyl-group to the sn-1 position of sn-glycerol 3-phosphate to form 1-acyl-sn-glycerol 3-phosphate (lysophosphatidic acid or LPA). The next three steps are localized to the endoplasmic reticulum membrane. The enzyme 1-acyl-sn-glycerol-3-phosphate acyltransferase converts LPA into phosphatidic acid (1,2-diacyl-sn-glycerol 3-phosphate) by esterifying an acyl-group to the sn-2 position of the glycerol backbone. Next, magnesium-dependent phosphatidate phosphatase catalyzes the conversion of phosphatidic acid into diacylglycerol. Last, the enzyme diacylglycerol O-acyltransferase synthesizes triacylglycerol from diacylglycerol and a fatty acyl-CoA.

## Reactions among these elements
1. Dihydroxyacetone phosphate + NADH => Glycerol 3-phosphate + NAD; catalysed by Glycerol-3-phosphate dehydrogenase [NAD(+)], cytoplasmic
2. Docosanoyl-CoA + Glycerol 3-phosphate => Coenzyme A + LysoPA(22:0/0:0); catalysed by Glycerol-3-phosphate acyltransferase (Gpat2)
3. LysoPA(22:0/0:0) + Oleoyl-CoA => Coenzyme A + PA(22:0/18:1(9Z)); catalysed by 1-Acyl-sn-glycerol-3-phosphate acyltransferase
4. PA(22:0/18:1(9Z)) + Water => DG(22:0/18:1(9Z)/0:0) + Phosphate; catalysed by Phosphatidate phosphatase
5. DG(22:0/18:1(9Z)/0:0) + Stearidonoyl-CoA => TG(22:0/18:1(9Z)/18:4(6Z,9Z,12Z,15Z)) + Coenzyme A; catalysed by Diacylglycerol O-acyltransferase

## Proteins
Glycerol-3-phosphate dehydrogenase [NAD(+)], cytoplasmic (Gpd1, Q5I0F4)

## Metabolites
Coenzyme A; DG(22:0/18:1(9Z)/0:0); Dihydroxyacetone phosphate; Docosanoyl-CoA; Glycerol 3-phosphate; Hydrogen Ion; LysoPA(22:0/0:0); NAD; NADH; Oleoyl-CoA; PA(22:0/18:1(9Z)); Phosphate; Stearidonoyl-CoA; TG(22:0/18:1(9Z)/18:4(6Z,9Z,12Z,15Z)); Water